# Pentose phosphate pathway - Erwinia sp. Ejp617
KEGG pathway erj00030
Organism: Erwinia sp. Ejp617 (Prokaryotes > Bacteria > Enterobacteria > Erwinia)
Projected from a reference pathway through KEGG orthologs, so not all of it need apply to this organism.
Class: Metabolism > Carbohydrate metabolism

[Pentose phosphate pathway (Pentose phosphate cycle) (module M00004, complete in this genome)]
Step 1: beta-D-Glucose 6-phosphate => D-Glucono-1,5-lactone 6-phosphate. beta-D-Glucose 6-phosphate + NADP+ <=> D-Glucono-1,5-lactone 6-phosphate + NADPH + H+ (R02736, EC 1.1.1.363, 1.1.1.49). Catalysed by glucose-6-phosphate 1-dehydrogenase: zwf (EJP617_31260). Alternatively: beta-D-Glucose 6-phosphate + NAD+ <=> D-Glucono-1,5-lactone 6-phosphate + NADH + H+ (R10907, EC 1.1.1.363). Catalysed by glucose-6-phosphate 1-dehydrogenase: zwf.
Step 2: D-Glucono-1,5-lactone 6-phosphate => 6-Phospho-D-gluconate. D-Glucono-1,5-lactone 6-phosphate + H2O <=> 6-Phospho-D-gluconate (R02035, EC 3.1.1.31). Catalysed by 6-phosphogluconolactonase: pgl (EJP617_23250).
Step 3: 6-Phospho-D-gluconate => D-Ribulose 5-phosphate. 6-Phospho-D-gluconate + NADP+ <=> D-Ribulose 5-phosphate + CO2 + NADPH + H+ (R01528, EC 1.1.1.44). Catalysed by 6-phosphogluconate dehydrogenase: gnd (EJP617_32900). Alternatively: 6-Phospho-D-gluconate + NAD+ <=> D-Ribulose 5-phosphate + CO2 + NADH + H+ (R10221, EC 1.1.1.343). Catalysed by 6-phosphogluconate dehydrogenase: gnd.
Step 4: D-Ribulose 5-phosphate <=> D-Xylulose 5-phosphate (R01529, EC 5.1.3.1). Catalysed by ribulose-phosphate 3-epimerase: rpe (EJP617_09070).
Step 5: From the product of step 3: D-Ribulose 5-phosphate <=> D-Ribose 5-phosphate. D-Ribose 5-phosphate <=> D-Ribulose 5-phosphate (R01056, EC 5.3.1.6). Catalysed by ribose 5-phosphate isomerase A: rpiA (EJP617_17840).
Step 6: D-Ribose 5-phosphate + D-Xylulose 5-phosphate <=> Sedoheptulose 7-phosphate + D-Glyceraldehyde 3-phosphate. Sedoheptulose 7-phosphate + D-Glyceraldehyde 3-phosphate <=> D-Ribose 5-phosphate + D-Xylulose 5-phosphate (R01641, EC 2.2.1.1). Catalysed by transketolase: tktA (EJP617_17680), tktA (EJP617_35590).
Step 7: Sedoheptulose 7-phosphate + D-Glyceraldehyde 3-phosphate <=> D-Erythrose 4-phosphate + D-Fructose 6-phosphate (R08575, EC 2.2.1.2). Catalysed by transaldolase: talB (EJP617_04040), talA (EJP617_35580).
Step 8: D-Erythrose 4-phosphate + D-Xylulose 5-phosphate <=> D-Fructose 6-phosphate + D-Glyceraldehyde 3-phosphate. D-Fructose 6-phosphate + D-Glyceraldehyde 3-phosphate <=> D-Erythrose 4-phosphate + D-Xylulose 5-phosphate (R01067, EC 2.2.1.1). Catalysed by transketolase: tktA.
Step 9: D-Fructose 6-phosphate <=> alpha-D-Glucose 6-phosphate. alpha-D-Glucose 6-phosphate <=> D-Fructose 6-phosphate (R13199, EC 5.3.1.9). Catalysed by glucose-6-phosphate isomerase: pgi (EJP617_08210).
Step 10: alpha-D-Glucose 6-phosphate <=> beta-D-Glucose 6-phosphate (R02739, EC 5.3.1.9). Catalysed by glucose-6-phosphate isomerase: pgi.

[Formaldehyde assimilation, ribulose monophosphate pathway (module M00345, partly present)]
Step 1: D-Ribulose 5-phosphate + Formaldehyde <=> D-arabino-Hex-3-ulose 6-phosphate. Reaction R05338. No gene is listed for this step.
Step 2: D-arabino-Hex-3-ulose 6-phosphate <=> D-Fructose 6-phosphate. Reaction R05339. No gene is listed for this step.
Step 3: D-Fructose 6-phosphate => D-Fructose 1,6-bisphosphate. ATP + D-Fructose 6-phosphate <=> ADP + D-Fructose 1,6-bisphosphate (R00756, EC 2.7.1.11). Catalysed by 6-phosphofructokinase 1: pfkA (EJP617_12690).
Step 4: D-Fructose 1,6-bisphosphate <=> D-Glyceraldehyde 3-phosphate. D-Fructose 1,6-bisphosphate <=> Glycerone phosphate + D-Glyceraldehyde 3-phosphate (R01068, EC 4.1.2.13). Catalysed by fructose-bisphosphate aldolase, class II: fba (EJP617_17710).

[Further reactions]
  D-Ribose 5-phosphate <=> 5-Phospho-alpha-D-ribose 1-diphosphate. ATP + D-Ribose 5-phosphate <=> AMP + 5-Phospho-alpha-D-ribose 1-diphosphate (R01049, EC 2.7.6.1). Catalysed by ribose-phosphate pyrophosphokinase: prsA (EJP617_27470).
  2-Dehydro-3-deoxy-D-gluconate => 2-Dehydro-3-deoxy-6-phospho-D-gluconate. ATP + 2-Dehydro-3-deoxy-D-gluconate <=> ADP + 2-Dehydro-3-deoxy-6-phospho-D-gluconate (R01541, EC 2.7.1.45). Catalysed by 2-dehydro-3-deoxygluconokinase: EJP617_11280.
  D-Fructose 1,6-bisphosphate => D-Fructose 6-phosphate. D-Fructose 1,6-bisphosphate + H2O <=> D-Fructose 6-phosphate + Orthophosphate (R00762, EC 3.1.3.11). Catalysed by fructose-1,6-bisphosphatase II: glpX (EJP617_12940); fructose-1,6-bisphosphatase I: fbp (EJP617_05730).
  alpha-D-Glucose 6-phosphate <=> beta-D-Fructose 6-phosphate (R02740, EC 5.3.1.9). Catalysed by glucose-6-phosphate isomerase: pgi.
  D-Gluconic acid => 6-Phospho-D-gluconate. ATP + D-Gluconic acid <=> ADP + 6-Phospho-D-gluconate (R01737, EC 2.7.1.12). Catalysed by gluconokinase: gntK (EJP617_09490).
  D-Gluconic acid <=> 2-Keto-D-gluconic acid. D-Gluconic acid + NADP+ <=> 2-Keto-D-gluconic acid + NADPH + H+ (R01739, EC 1.1.1.215). Catalysed by glyoxylate/hydroxypyruvate/2-ketogluconate reductase: tkrA (EJP617_11300).
  D-Gluconic acid => 2-Keto-D-gluconic acid. D-Gluconic acid + FAD <=> 2-Keto-D-gluconic acid + FADH2 (R01741, EC 1.1.99.3). Catalysed by gluconate 2-dehydrogenase alpha chain: EJP617_07470; gluconate 2-dehydrogenase gamma chain: EJP617_07480; gluconate 2-dehydrogenase (acceptor) , cytochrome c subunit: EJP617_07460.
  D-Glucono-1,5-lactone => D-Gluconic acid. D-Glucono-1,5-lactone + H2O <=> D-Gluconic acid (R01519, EC 3.1.1.17). Catalysed by gluconolactonase: gnl (EJP617_10490).
  D-Ribose <=> D-Ribose 5-phosphate. ATP + D-Ribose <=> ADP + D-Ribose 5-phosphate (R01051, EC 2.7.1.15). Catalysed by ribokinase: rbsK (EJP617_11920).
  alpha-D-Ribose 1-phosphate <=> D-Ribose 5-phosphate (R01057, EC 5.4.2.2, 5.4.2.7). Catalysed by phosphoglucomutase: pgm (EJP617_22730); phosphopentomutase: deoB (EJP617_04330).
  beta-D-Glucose <=> D-Glucono-1,5-lactone. beta-D-Glucose + NAD+ <=> D-Glucono-1,5-lactone + NADH + H+ (R01520, EC 1.1.1.47). Catalysed by glucose 1-dehydrogenase: gdh (EJP617_07310).
  beta-D-Glucose <=> D-Glucono-1,5-lactone. beta-D-Glucose + NADP+ <=> D-Glucono-1,5-lactone + NADPH + H+ (R01521, EC 1.1.1.47). Catalysed by glucose 1-dehydrogenase: gdh.
  2-Deoxy-D-ribose 1-phosphate <=> 2-Deoxy-D-ribose 5-phosphate (R02749, EC 5.4.2.7). Catalysed by phosphopentomutase: deoB.
  2-Deoxy-D-ribose 5-phosphate <=> D-Glyceraldehyde 3-phosphate. 2-Deoxy-D-ribose 5-phosphate <=> D-Glyceraldehyde 3-phosphate + Acetaldehyde (R01066, EC 4.1.2.4). Catalysed by deoxyribose-phosphate aldolase: deoC2 (EJP617_04350).
  Deoxyribose <=> 2-Deoxy-D-ribose 5-phosphate. 2-Deoxy-D-ribose 5-phosphate + ADP <=> Deoxyribose + ATP (R02750, EC 2.7.1.15). Catalysed by ribokinase: rbsK.
  D-Glucose => D-Glucono-1,5-lactone. D-Glucose + Ubiquinone <=> D-Glucono-1,5-lactone + Ubiquinol (R06620, EC 1.1.5.2). Catalysed by quinoprotein glucose dehydrogenase: gcd (EJP617_22070).

[Modules complete in this genome]
  Pentose phosphate pathway (Pentose phosphate cycle) (M00004)
  PRPP biosynthesis, ribose-5P => PRPP (M00005)
  Pentose phosphate pathway, oxidative phase, glucose-6P => ribulose-5P (M00006)
  Pentose phosphate pathway, non-oxidative phase, fructose-6P => ribose-5P (M00007)
